TRUNC_100 (petemeng/metagenomics-best-practices): mono-trans, poly-cis decaprenyl phosphate biosynthesis
Organism: an organism or community that the file does not name
3 reactions and 1 gene.

1. Isopentenyl-diphosphate delta3-delta2-isomerase (rxn00830_c0), EC 5.3.3.2
   Isopentenyldiphosphate ⇌ DMAPP  (cytosol)

2. Dimethylallyl-diphosphate:isopentenyl-diphosphate (rxn01213_c0), EC 2.5.1.1
   Isopentenyldiphosphate + DMAPP ⇌ H+ + PPi + Geranyldiphosphate  (cytosol)
   Genes: TRUNC_100__k141_40894_18

3. Isopentenyl phosphate isomerase (rxn13773_c0), EC 5.3.3.2
   Isopentenyl phosphate ⇌ DMAP  (cytosol)